One subsystem of Lactobacillus curvatus strain WiKim38 (Tjmoutinho/Lactobacillus), a genome-scale metabolic model of Latilactobacillus curvatus: 3 reactions and 5 genes.
The model file names no subsystems; reactions are grouped by the subsystem or pathway that their identifiers have in BiGG, VMH, KEGG or MetaCyc, so a group may be only a fragment of its pathway.

reaction | equation | compartment | EC | gene rule | PMID
ATP:glycerol 3-phosphotransferase | ATP + Glycerol <-> ADP + H+ + Glycerol-3-phosphate | cytosol | 2.7.1.30 | 28038_._26_._peg_._1407 | -
Glycerol:NAD+ oxidoreductase | NAD + Glycerol <-> NADH + H+ + D-Glyceraldehyde | cytosol | 1.1.1.-, 1.1.1.1, 1.1.1.21 | 28038_._26_._peg_._1056 or 28038_._26_._peg_._1474 or 28038_._26_._peg_._1683 | -
propane-1,3-diol:NAD+ 1-oxidoreductase | NAD + 1,3-Propanediol <-> NADH + H+ + 3-Hydroxypropanal | cytosol | 1.1.1.202 | 28038_._26_._peg_._81 or 28038_._26_._peg_._81 | -

Subsystem: Glycerolipid metabolism